AGORA2 Staphylococcus aureus subsp aureus 21195: Pyrimidine catabolism
Organism: Staphylococcus aureus subsp aureus 21195
10 reactions and 4 genes.

1. DCMP Deaminase (DCMPDA), EC 3.5.4.12
   dCMP + Water + proton <-> dUMP + Ammonium  (cytosol)
   Genes: SA21195_RS09190
   Rhea 22927; KEGG R01663; MetaNetX MNXR97185

2. 5-Nucleotidase (dUMP) (NTD1), EC 3.1.3.5, 3.1.3.89
   dUMP + Water -> Deoxyuridine + hydrogenphosphate  (cytosol)
   Genes: SA21195_RS14255
   Rhea 29358; KEGG R02102; MetaNetX MNXR102028

3. 5-Nucleotidase (UMP) (NTD2), EC 3.1.3.5
   Water + UMP -> hydrogenphosphate + Uridine  (cytosol)
   Genes: SA21195_RS14255
   Rhea 29362; KEGG R00963; MetaNetX MNXR102032

4. Pyrimidine-Nucleoside Phosphorylase (Uracil) (PYNP2r), EC 2.4.2.2, 2.4.2.3
   hydrogenphosphate + Uridine <-> alpha-D-Ribose 1-phosphate + uracil  (cytosol)
   Genes: SA21195_RS08485
   Rhea 24391; KEGG R01876; MetaNetX MNXR103377

5. pyrimidine nucleoside phosphorylase cytosine (PYNP1r), EC 2.4.2.2
   cytosine + alpha-D-Ribose 1-phosphate <-> Cytidine + hydrogenphosphate  (cytosol)
   Genes: SA21195_RS08485
   MetaNetX MNXR4547

6. Cytidine Deaminase (CYTD), EC 3.5.4.5
   Cytidine + Water + proton -> Ammonium + Uridine  (cytosol)
   Genes: SA21195_RS09090
   Rhea 16072; KEGG R01878; MetaNetX MNXR97039

7. 5-Nucleotidase (dCMP) (NTD3), EC 3.1.3.5, 3.1.3.89
   dCMP + Water -> Deoxycytidine + hydrogenphosphate  (cytosol)
   Genes: SA21195_RS14255
   Rhea 29366; KEGG R01664; MetaNetX MNXR102033

8. Deoxycytidine Deaminase (DCYTD), EC 3.5.4.5
   Deoxycytidine + Water + proton -> Deoxyuridine + Ammonium  (cytosol)
   Genes: SA21195_RS09090
   Rhea 13436; KEGG R02485; MetaNetX MNXR97207

9. 5-Nucleotidase (CMP) (NTD4), EC 3.1.3.5, 3.1.3.91
   CMP + Water -> Cytidine + hydrogenphosphate  (cytosol)
   Genes: SA21195_RS14255
   Rhea 29370; KEGG R00511; MetaNetX MNXR102034

10. 5-Nucleotidase (dTMP) (NTD5), EC 3.1.3.35, 3.1.3.5, 3.1.3.89
   dTMP + Water -> hydrogenphosphate + Thymidine  (cytosol)
   Genes: SA21195_RS14255
   Rhea 11083; KEGG R01569; MetaNetX MNXR102035